Pathway: Fatty acid degradation - Klebsiella michiganensis KCTC 1686
KEGG pathway kox00071
Organism: Klebsiella michiganensis KCTC 1686 (Prokaryotes > Bacteria > Enterobacteria > Klebsiella)
Derived from the reference map by orthology, which does not show that the pathway is active here.
Class: Metabolism > Lipid metabolism

## beta-Oxidation (module M00087, complete in this genome)
(1) Palmitoyl-CoA => trans-Hexadec-2-enoyl-CoA. Palmitoyl-CoA + FAD <=> trans-Hexadec-2-enoyl-CoA + FADH2 (R01279, EC 1.3.99.-). Catalysed by acyl-CoA dehydrogenase: fadE (KOX_11675).
(2) trans-Hexadec-2-enoyl-CoA <=> (S)-3-Hydroxyhexadecanoyl-CoA. (S)-3-Hydroxyhexadecanoyl-CoA <=> trans-Hexadec-2-enoyl-CoA + H2O (R04738, EC 4.2.1.17). Catalysed by enoyl-CoA hydratase: KOX_19445; 3-hydroxyacyl-CoA dehydrogenase / enoyl-CoA hydratase / 3-hydroxybutyryl-CoA epimerase: fadJ (KOX_26655); 3-hydroxyacyl-CoA dehydrogenase / enoyl-CoA hydratase / 3-hydroxybutyryl-CoA epimerase / enoyl-CoA isomerase: fadB (KOX_07835).
(3) (S)-3-Hydroxyhexadecanoyl-CoA <=> 3-Oxopalmitoyl-CoA. (S)-3-Hydroxyhexadecanoyl-CoA + NAD+ <=> 3-Oxopalmitoyl-CoA + NADH + H+ (R04737, EC 1.1.1.35). Catalysed by 3-hydroxyacyl-CoA dehydrogenase / enoyl-CoA hydratase / 3-hydroxybutyryl-CoA epimerase: fadJ; 3-hydroxyacyl-CoA dehydrogenase / enoyl-CoA hydratase / 3-hydroxybutyryl-CoA epimerase / enoyl-CoA isomerase: fadB.
(4) 3-Oxopalmitoyl-CoA <=> Tetradecanoyl-CoA + Acetyl-CoA. Tetradecanoyl-CoA + Acetyl-CoA <=> CoA + 3-Oxopalmitoyl-CoA (R03991, EC 2.3.1.16). Catalysed by acetyl-CoA acyltransferase: fadI (KOX_26660), fadA (KOX_07830).
(5) Tetradecanoyl-CoA => trans-Tetradec-2-enoyl-CoA. Tetradecanoyl-CoA + FAD <=> trans-Tetradec-2-enoyl-CoA + FADH2 (R03990, EC 1.3.99.-). Catalysed by acyl-CoA dehydrogenase: fadE.
(6) trans-Tetradec-2-enoyl-CoA <=> (S)-3-Hydroxytetradecanoyl-CoA. (S)-3-Hydroxytetradecanoyl-CoA <=> trans-Tetradec-2-enoyl-CoA + H2O (R04740, EC 4.2.1.17). Catalysed by enoyl-CoA hydratase: KOX_19445; 3-hydroxyacyl-CoA dehydrogenase / enoyl-CoA hydratase / 3-hydroxybutyryl-CoA epimerase: fadJ; 3-hydroxyacyl-CoA dehydrogenase / enoyl-CoA hydratase / 3-hydroxybutyryl-CoA epimerase / enoyl-CoA isomerase: fadB.
(7) (S)-3-Hydroxytetradecanoyl-CoA <=> 3-Oxotetradecanoyl-CoA. (S)-3-Hydroxytetradecanoyl-CoA + NAD+ <=> 3-Oxotetradecanoyl-CoA + NADH (R04739, EC 1.1.1.35). Catalysed by 3-hydroxyacyl-CoA dehydrogenase / enoyl-CoA hydratase / 3-hydroxybutyryl-CoA epimerase: fadJ; 3-hydroxyacyl-CoA dehydrogenase / enoyl-CoA hydratase / 3-hydroxybutyryl-CoA epimerase / enoyl-CoA isomerase: fadB.
(8) 3-Oxotetradecanoyl-CoA <=> Lauroyl-CoA + Acetyl-CoA. Lauroyl-CoA + Acetyl-CoA <=> CoA + 3-Oxotetradecanoyl-CoA (R03858, EC 2.3.1.16). Catalysed by acetyl-CoA acyltransferase: fadI, fadA.
(9) Lauroyl-CoA => 2-trans-Dodecenoyl-CoA. Lauroyl-CoA + FAD <=> 2-trans-Dodecenoyl-CoA + FADH2 (R03857, EC 1.3.99.-). Catalysed by acyl-CoA dehydrogenase: fadE.
(10) 2-trans-Dodecenoyl-CoA <=> (S)-3-Hydroxydodecanoyl-CoA. (S)-3-Hydroxydodecanoyl-CoA <=> 2-trans-Dodecenoyl-CoA + H2O (R04170, EC 4.2.1.17). Catalysed by enoyl-CoA hydratase: KOX_19445; 3-hydroxyacyl-CoA dehydrogenase / enoyl-CoA hydratase / 3-hydroxybutyryl-CoA epimerase: fadJ; 3-hydroxyacyl-CoA dehydrogenase / enoyl-CoA hydratase / 3-hydroxybutyryl-CoA epimerase / enoyl-CoA isomerase: fadB.
(11) (S)-3-Hydroxydodecanoyl-CoA <=> 3-Oxododecanoyl-CoA. (S)-3-Hydroxydodecanoyl-CoA + NAD+ <=> 3-Oxododecanoyl-CoA + NADH + H+ (R04741, EC 1.1.1.35). Catalysed by 3-hydroxyacyl-CoA dehydrogenase / enoyl-CoA hydratase / 3-hydroxybutyryl-CoA epimerase: fadJ; 3-hydroxyacyl-CoA dehydrogenase / enoyl-CoA hydratase / 3-hydroxybutyryl-CoA epimerase / enoyl-CoA isomerase: fadB.
(12) 3-Oxododecanoyl-CoA <=> Decanoyl-CoA + Acetyl-CoA. Decanoyl-CoA + Acetyl-CoA <=> CoA + 3-Oxododecanoyl-CoA (R04742, EC 2.3.1.16). Catalysed by acetyl-CoA acyltransferase: fadI, fadA.
(13) Decanoyl-CoA => trans-Dec-2-enoyl-CoA. Decanoyl-CoA + FAD <=> trans-Dec-2-enoyl-CoA + FADH2 (R04754, EC 1.3.99.-). Catalysed by acyl-CoA dehydrogenase: fadE.
(14) trans-Dec-2-enoyl-CoA <=> (S)-Hydroxydecanoyl-CoA. (S)-Hydroxydecanoyl-CoA <=> trans-Dec-2-enoyl-CoA + H2O (R04744, EC 4.2.1.17). Catalysed by enoyl-CoA hydratase: KOX_19445; 3-hydroxyacyl-CoA dehydrogenase / enoyl-CoA hydratase / 3-hydroxybutyryl-CoA epimerase: fadJ; 3-hydroxyacyl-CoA dehydrogenase / enoyl-CoA hydratase / 3-hydroxybutyryl-CoA epimerase / enoyl-CoA isomerase: fadB.
(15) (S)-Hydroxydecanoyl-CoA <=> 3-Oxodecanoyl-CoA. Reaction R04743. No gene is listed for this step.
(16) 3-Oxodecanoyl-CoA <=> Octanoyl-CoA + Acetyl-CoA. Octanoyl-CoA + Acetyl-CoA <=> CoA + 3-Oxodecanoyl-CoA (R03778, EC 2.3.1.16). Catalysed by acetyl-CoA acyltransferase: fadI, fadA.
(17) Octanoyl-CoA => trans-Oct-2-enoyl-CoA. Octanoyl-CoA + FAD <=> trans-Oct-2-enoyl-CoA + FADH2 (R03777, EC 1.3.99.-). Catalysed by acyl-CoA dehydrogenase: fadE.
(18) trans-Oct-2-enoyl-CoA <=> (S)-3-Hydroxyoctanoyl-CoA. (S)-3-Hydroxyoctanoyl-CoA <=> trans-Oct-2-enoyl-CoA + H2O (R04746, EC 4.2.1.17). Catalysed by enoyl-CoA hydratase: KOX_19445; 3-hydroxyacyl-CoA dehydrogenase / enoyl-CoA hydratase / 3-hydroxybutyryl-CoA epimerase: fadJ; 3-hydroxyacyl-CoA dehydrogenase / enoyl-CoA hydratase / 3-hydroxybutyryl-CoA epimerase / enoyl-CoA isomerase: fadB.
(19) (S)-3-Hydroxyoctanoyl-CoA <=> 3-Oxooctanoyl-CoA. (S)-3-Hydroxyoctanoyl-CoA + NAD+ <=> 3-Oxooctanoyl-CoA + NADH + H+ (R04745, EC 1.1.1.35). Catalysed by 3-hydroxyacyl-CoA dehydrogenase / enoyl-CoA hydratase / 3-hydroxybutyryl-CoA epimerase: fadJ; 3-hydroxyacyl-CoA dehydrogenase / enoyl-CoA hydratase / 3-hydroxybutyryl-CoA epimerase / enoyl-CoA isomerase: fadB.
(20) 3-Oxooctanoyl-CoA <=> Hexanoyl-CoA + Acetyl-CoA. Hexanoyl-CoA + Acetyl-CoA <=> CoA + 3-Oxooctanoyl-CoA (R04747, EC 2.3.1.16). Catalysed by acetyl-CoA acyltransferase: fadI, fadA.
(21) Hexanoyl-CoA => trans-Hex-2-enoyl-CoA. Hexanoyl-CoA + FAD <=> trans-Hex-2-enoyl-CoA + FADH2 (R04751, EC 1.3.99.-). Catalysed by acyl-CoA dehydrogenase: fadE.
(22) trans-Hex-2-enoyl-CoA <=> (S)-Hydroxyhexanoyl-CoA. (S)-Hydroxyhexanoyl-CoA <=> trans-Hex-2-enoyl-CoA + H2O (R04749, EC 4.2.1.17). Catalysed by enoyl-CoA hydratase: KOX_19445; 3-hydroxyacyl-CoA dehydrogenase / enoyl-CoA hydratase / 3-hydroxybutyryl-CoA epimerase: fadJ; 3-hydroxyacyl-CoA dehydrogenase / enoyl-CoA hydratase / 3-hydroxybutyryl-CoA epimerase / enoyl-CoA isomerase: fadB.
(23) (S)-Hydroxyhexanoyl-CoA <=> 3-Oxohexanoyl-CoA. (S)-Hydroxyhexanoyl-CoA + NAD+ <=> 3-Oxohexanoyl-CoA + NADH + H+ (R04748, EC 1.1.1.35). Catalysed by 3-hydroxyacyl-CoA dehydrogenase / enoyl-CoA hydratase / 3-hydroxybutyryl-CoA epimerase: fadJ; 3-hydroxyacyl-CoA dehydrogenase / enoyl-CoA hydratase / 3-hydroxybutyryl-CoA epimerase / enoyl-CoA isomerase: fadB.
(24) 3-Oxohexanoyl-CoA <=> Butanoyl-CoA + Acetyl-CoA. Acetyl-CoA + Butanoyl-CoA <=> CoA + 3-Oxohexanoyl-CoA (R01177, EC 2.3.1.16, 2.3.1.9). Catalysed by acetyl-CoA C-acetyltransferase: KOX_01800, KOX_02110, KOX_02020; acetyl-CoA acyltransferase: fadI, fadA.
(25) Butanoyl-CoA => Crotonoyl-CoA. Butanoyl-CoA + FAD <=> FADH2 + Crotonoyl-CoA (R01175, EC 1.3.99.-). Catalysed by acyl-CoA dehydrogenase: fadE.
(26) Crotonoyl-CoA <=> (S)-3-Hydroxybutanoyl-CoA. (S)-3-Hydroxybutanoyl-CoA <=> Crotonoyl-CoA + H2O (R03026, EC 4.2.1.17). Catalysed by enoyl-CoA hydratase: KOX_19445; 3-hydroxyacyl-CoA dehydrogenase / enoyl-CoA hydratase / 3-hydroxybutyryl-CoA epimerase: fadJ; 3-hydroxyacyl-CoA dehydrogenase / enoyl-CoA hydratase / 3-hydroxybutyryl-CoA epimerase / enoyl-CoA isomerase: fadB.
(27) (S)-3-Hydroxybutanoyl-CoA <=> Acetoacetyl-CoA. (S)-3-Hydroxybutanoyl-CoA + NAD+ <=> Acetoacetyl-CoA + NADH + H+ (R01975, EC 1.1.1.35). Catalysed by 3-hydroxyacyl-CoA dehydrogenase / enoyl-CoA hydratase / 3-hydroxybutyryl-CoA epimerase: fadJ; 3-hydroxyacyl-CoA dehydrogenase / enoyl-CoA hydratase / 3-hydroxybutyryl-CoA epimerase / enoyl-CoA isomerase: fadB.
(28) Acetoacetyl-CoA <=> Acetyl-CoA. 2 Acetyl-CoA <=> CoA + Acetoacetyl-CoA (R00238, EC 2.3.1.16, 2.3.1.9). Catalysed by acetyl-CoA C-acetyltransferase: KOX_01800, KOX_02110, KOX_02020; acetyl-CoA acyltransferase: fadI, fadA.

## Further reactions
* Hexadecanoic acid <=> Palmitoyl-CoA. ATP + Hexadecanoic acid + CoA <=> AMP + Palmitoyl-CoA + Diphosphate (R01280, EC 6.2.1.3). Catalysed by long-chain-fatty-acid---CoA ligase: KOX_23560, KOX_02005.
* (S)-3-Hydroxybutanoyl-CoA <=> (R)-3-Hydroxybutanoyl-CoA (R03276, EC 5.1.2.3). Catalysed by 3-hydroxyacyl-CoA dehydrogenase / enoyl-CoA hydratase / 3-hydroxybutyryl-CoA epimerase: fadJ; 3-hydroxyacyl-CoA dehydrogenase / enoyl-CoA hydratase / 3-hydroxybutyryl-CoA epimerase / enoyl-CoA isomerase: fadB.
* Acyl-carrier protein + Long-chain fatty acid <=> Long-chain acyl-[acyl-carrier protein]. ATP + Long-chain fatty acid + Acyl-carrier protein <=> AMP + Diphosphate + Long-chain acyl-[acyl-carrier protein] (R01406, EC 6.2.1.20). Catalysed by acyl-[acyl-carrier-protein]-phospholipid O-acyltransferase / long-chain-fatty-acid--[acyl-carrier-protein] ligase: KOX_01650.
* cis,cis-3,6-Dodecadienoyl-CoA <=> trans,cis-Lauro-2,6-dienoyl-CoA (R04756, EC 5.3.3.8). Catalysed by 3-hydroxyacyl-CoA dehydrogenase / enoyl-CoA hydratase / 3-hydroxybutyryl-CoA epimerase / enoyl-CoA isomerase: fadB.
* Primary alcohol <=> Aldehyde. Primary alcohol + NAD+ <=> Aldehyde + NADH + H+ (R00623, EC 1.1.1.1). Catalysed by S-(hydroxymethyl)glutathione dehydrogenase / alcohol dehydrogenase: KOX_19595; acetaldehyde dehydrogenase / alcohol dehydrogenase: KOX_23025; alcohol dehydrogenase, propanol-preferring: KOX_20090.

## Modules complete in this genome
* beta-Oxidation, acyl-CoA synthesis (M00086)
* beta-Oxidation (M00087)
